One subsystem of Pseudomonas putida KT2440 (brsynth/rptools), a genome-scale metabolic model of Pseudomonas putida KT2440: 5 reactions and 7 genes.

- 5-oxo-2,5-dihydro-2-furylacetate <=> H(+) + cis,cis-muconate in the cytoplasm. R3F33EB83 (EC 5.5.1.1), encoded by Q88GK6_PSEPK.
- 5-oxo-2,5-dihydro-2-furylacetate <=> (4,5-dihydro-5-oxofuran-2-yl)-acetate in the cytoplasm. R9F46504 (EC 5.3.3.4), encoded by Q88GK7_PSEPK.
- H2O + (4,5-dihydro-5-oxofuran-2-yl)-acetate => H(+) + 3-oxoadipate in the cytoplasm. R8918A789 (EC 3.1.1.24), encoded by Q88N36_PSEPK.
- 3-oxoadipate + succinyl-CoA => 3-oxoadipyl-CoA + succinate in the cytoplasm. RF09BEF23 (EC 2.8.3.6), encoded by PCAJ_PSEPK and Q88FX5_PSEPK.
- catechol + O2 => 2 H(+) + cis,cis-muconate in the cytoplasm. RA81641DE (EC 1.13.11.1), encoded by Q88GK8_PSEPK or Q88I35_PSEPK.

Genes: Q88GK6_PSEPK, Q88N36_PSEPK, Q88GK7_PSEPK, Q88GK8_PSEPK, Q88I35_PSEPK, PCAJ_PSEPK, Q88FX5_PSEPK

Subsystem: seed:Catechol branch of beta-ketoadipate pathway/Catechol to OxoadipylCoA